AGORA 1.03 Prevotella denticola DSM20614: Glycolysis/gluconeogenesis
Organism: Prevotella denticola DSM20614
25 reactions and 28 genes.

1. Enolase, EC 4.2.1.11
   D-Glycerate 2-phosphate ⇌ H2O + Phosphoenolpyruvate  (cytosol)
   Genes: g.207238.CDS.2075 or g.207238.CDS.1693

2. Pyruvate Kinase, EC 2.7.1.40
   ADP + H+ + Phosphoenolpyruvate → ATP + pyruvate  (cytosol)
   Genes: g.207238.CDS.56

3. Pyruvate,phosphate dikinase., EC 2.7.9.1
   ATP + phosphate + pyruvate → AMP + H+ + Phosphoenolpyruvate + Diphosphate  (cytosol)
   Genes: g.207238.CDS.2632

4. phosphoenolpyruvate synthase, EC 2.7.9.2
   ATP + H2O + pyruvate → AMP + 2 H+ + Phosphoenolpyruvate + phosphate  (cytosol)
   Genes: g.207238.CDS.410

5. fructose-1-phosphate kinase, EC 2.7.1.56
   ATP + D-Fructose 1-phosphate → ADP + D-Fructose 1,6-bisphosphate + H+  (cytosol)
   Genes: g.207238.CDS.405

6. Fructose-Bisphosphate Aldolase, EC 4.1.2.13
   D-Fructose 1,6-bisphosphate ⇌ Dihydroxyacetone phosphate + Glyceraldehyde 3-phosphate  (cytosol)
   Genes: g.207238.CDS.651

7. Triose-Phosphate Isomerase, EC 5.3.1.1
   Dihydroxyacetone phosphate ⇌ Glyceraldehyde 3-phosphate  (cytosol)
   Genes: g.207238.CDS.1342

8. Glyceraldehyde-3-Phosphate Dehydrogenase, EC 1.2.1.12, 1.2.1.59
   Glyceraldehyde 3-phosphate + NAD+ + phosphate ⇌ 3-Phospho-D-glyceroyl phosphate + H+ + NADH  (cytosol)
   Genes: g.207238.CDS.1919

9. Diphosphoglyceromutase, EC 5.4.2.4
   3-Phospho-D-glyceroyl phosphate ⇌ 2,3-bisphosphonato-D-glycerate(5-) + H+  (cytosol)
   Genes: g.207238.CDS.1811

10. Phosphoglycerate Kinase, EC 2.7.2.3
   3-Phospho-D-glycerate + ATP ⇌ 3-Phospho-D-glyceroyl phosphate + ADP  (cytosol)
   Genes: g.207238.CDS.980 or g.207238.CDS.796

11. Fructose-Bisphosphatase, EC 3.1.3.11
   D-Fructose 1,6-bisphosphate + H2O → D-Fructose 6-phosphate + phosphate  (cytosol)
   Genes: g.207238.CDS.1690

12. beta-D-Glucose 6-phosphate ketol-isomerase, EC 5.3.1.9
   beta-D-glucose 6-phosphate ⇌ D-Fructose 6-phosphate  (cytosol)
   Genes: g.207238.CDS.1385

13. Phosphofructokinase, EC 2.7.1.11
   ATP + D-Fructose 6-phosphate → ADP + D-Fructose 1,6-bisphosphate + H+  (cytosol)
   Genes: g.207238.CDS.1382 or (g.207238.CDS.88 or g.207238.CDS.427)

14. Pyrophosphate--fructose 6-phosphate 1-phosphotransferase, beta subunit (EC 2.7.1.90)
   D-Fructose 6-phosphate + Diphosphate → D-Fructose 1,6-bisphosphate + H+ + phosphate  (cytosol)
   Genes: g.207238.CDS.1614

15. Glucose-6-Phosphate Isomerase, EC 5.3.1.9
   D-Glucose 6-phosphate ⇌ D-Fructose 6-phosphate  (cytosol)
   Genes: g.207238.CDS.1385

16. aldose 1-epimerase (glucose), reversible
   beta D-glucose ⇌ D-glucose  (cytosol)
   Genes: g.207238.CDS.1074 or g.207238.CDS.671

17. Hexokinase (D-Glucose:ATP), EC 2.7.1.1, 2.7.1.2
   ATP + D-glucose → ADP + D-Glucose 6-phosphate + H+  (cytosol)
   Genes: g.207238.CDS.1928

18. alpha-D-Glucose 6-phosphate ketol-isomerase, EC 5.1.3.15, 5.3.1.9
   D-Glucose 6-phosphate ⇌ beta-D-glucose 6-phosphate  (cytosol)
   Genes: g.207238.CDS.1385

19. phosphoglucomutase
   beta D-Glucose 1-phosphate ⇌ beta-D-glucose 6-phosphate  (cytosol)
   Genes: g.207238.CDS.1258 or g.207238.CDS.1258

20. Phosphoglucomutase, EC 5.4.2.2, 5.4.2.5, 5.4.2.8
   D-Glucose 1-phosphate ⇌ D-Glucose 6-phosphate  (cytosol)
   Genes: g.207238.CDS.2199 or g.207238.CDS.1258

21. ATPD-glucose 6-phosphotransferase
   ATP + beta D-glucose → ADP + beta-D-glucose 6-phosphate + H+  (cytosol)
   Genes: g.207238.CDS.1928

22. pyruvate dehydrogenase (dihydrolipoamide dehydrogenase)
   dihydrolipoamide + NAD+ → H+ + lipoamide + NADH  (cytosol)
   Genes: g.207238.CDS.937

23. Phosphoenolpyruvate Carboxykinase (GTP)
   GTP + Oxaloacetate → CO2 + GDP + Phosphoenolpyruvate  (cytosol)
   Genes: g.207238.CDS.2499

24. Phosphofructokinase, EC 2.7.1.11, 2.7.1.144, 2.7.1.56
   ATP + D-Tagatose 6-phosphate → ADP + H+ + D-Tagatose 1,6-biphosphate  (cytosol)
   Genes: g.207238.CDS.1382 or (g.207238.CDS.427 or g.207238.CDS.88) or g.207238.CDS.405

25. Phosphoglycerate Mutase, EC 5.4.2.1, 5.4.2.11, 5.4.2.12
   D-Glycerate 2-phosphate ⇌ 3-Phospho-D-glycerate  (cytosol)
   Genes: (g.207238.CDS.2232 or g.207238.CDS.597) or g.207238.CDS.2363